AGORA2 Acinetobacter baumannii BZICU 2: Butanoate metabolism
Organism: Acinetobacter baumannii BZICU 2
12 reactions and 25 genes.

1. Acetyl-CoA:acetoacetyl-CoA transferase, reversible, EC 2.8.3.8
   Acetoacetyl-CoA + Acetate <=> Acetoacetate + Acetyl-CoA  (cytosol)
   Genes: unknown gene and B312_RS0110035

2. acetoin dehydrogenase complex, EC 2.3.1.190
   (R)-Acetoin + CoA + NAD+ <=> Acetaldehyde + Acetyl-CoA + H+ + NADH  (cytosol)
   Genes: B312_RS0110195 and B312_RS0110200 and B312_RS0110205 and B312_RS0110190

3. Acetyl-CoA:butyrate-CoA transferase, reversible, EC 2.8.3.8
   Acetate + Butanoyl-CoA <=> Acetyl-CoA + Butyrate  (cytosol)
   Genes: B312_RS0110035 and unknown gene

4. acyl-CoA dehydrogenase (hexanoyl-CoA), EC 1.3.8.1
   H+ + trans-Hex-2-enoyl-CoA + NADH <=> Hexanoyl-CoA (n-C6:0CoA) + NAD+  (cytosol)
   Genes: B312_RS0108490 or B312_RS0102785 or B312_RS0102505 or B312_RS0114825 or B312_RS0108060 or B312_RS0116670

5. R R butanediol dehydrogenase, EC 1.1.1.4
   R R 2 3 Butanediol + NAD+ <=> (R)-Acetoin + H+ + NADH  (cytosol)
   Genes: B312_RS0110180

6. Hydroxymethylglutaryl-CoA lyase, EC 4.1.3.4
   Hydroxymethylglutaryl-CoA => Acetoacetate + Acetyl-CoA  (cytosol)
   Genes: B312_RS0112130 or B312_RS0111875

7. malate decarboxylating oxidoreductase (decarboxylating), EC 1.1.1.83
   D-Malate + NAD+ => CO2 + NADH + Pyruvate  (cytosol)
   Genes: B312_RS0100080 and B312_RS0100080

8. acetoacetyl-CoA reductase reversible
   Acetoacetyl-CoA + H+ + NADPH => (S)-3-hydroxybutanoyl-CoA(4-) + NADP+  (cytosol)
   Genes: B312_RS0111945

9. (S)-3-Hydroxybutanoyl-coa[c] 3-epimerase, EC 5.1.2.3
   (S)-3-hydroxybutanoyl-CoA(4-) <=> (R)-3-hydroxybutanoyl-CoA(4-)  (cytosol)
   Genes: B312_RS0104175 or B312_RS0100455

10. (S,S)-Butane-2,3-diol:NAD+ oxidoreductase, EC 1.1.1.76
   (S,S)-2,3-Butanediol + NAD+ <=> (S)-Acetoin + H+ + NADH  (cytosol)
   Genes: B312_RS0110180 or B312_RS0110185

11. acyl-CoA dehydrogenase (butanoyl-CoA), EC 1.3.8.1
   crotonoyl-CoA(4-) + H+ + NADH <=> Butanoyl-CoA + NAD+  (cytosol)
   Genes: (B312_RS0116670 or B312_RS0108060 or B312_RS0102505 or B312_RS0108490 or B312_RS0102785 or B312_RS0114825) or (B312_RS0108460 or B312_RS0111990 or B312_RS0101840 or B312_RS0106145 or B312_RS0111930)

12. acyl-CoA dehydrogenase (butanoyl-CoA)
   Butanoyl-CoA + FAD => crotonoyl-CoA(4-) + FADH2  (cytosol)
   Genes: B312_RS0111855